# Metabolic pathways - Pseudomonas phenolilytica (part 8 of 8)
KEGG pathway pphn01100
Organism: Pseudomonas phenolilytica (Prokaryotes > Bacteria > other Gammaproteobacteria > Pseudomonas)
Genes are placed on KEGG's reference pathway by orthology. The organism may not use every step.

Further reactions
- D-Tagatose 6-phosphate <=> D-Tagatose 1,6-bisphosphate. D-Tagatose 6-phosphate + ATP <=> D-Tagatose 1,6-bisphosphate + ADP (R03236, EC 2.7.1.11). Catalysed by 6-phosphofructokinase 2: HU825_16115.
- D-Tagatose 6-phosphate <=> D-Tagatose 1,6-bisphosphate. CTP + D-Tagatose 6-phosphate <=> CDP + D-Tagatose 1,6-bisphosphate (R03237, EC 2.7.1.11). Catalysed by 6-phosphofructokinase 2: HU825_16115.
- D-Tagatose 6-phosphate <=> D-Tagatose 1,6-bisphosphate. UTP + D-Tagatose 6-phosphate <=> UDP + D-Tagatose 1,6-bisphosphate (R03238, EC 2.7.1.11). Catalysed by 6-phosphofructokinase 2: HU825_16115.
- D-Tagatose 6-phosphate <=> D-Tagatose 1,6-bisphosphate. ITP + D-Tagatose 6-phosphate <=> IDP + D-Tagatose 1,6-bisphosphate (R03239, EC 2.7.1.11). Catalysed by 6-phosphofructokinase 2: HU825_16115.
- myo-Inositol 4-phosphate <=> myo-Inositol. myo-Inositol 4-phosphate + H2O <=> myo-Inositol + Orthophosphate (R01186, EC 3.1.3.25). Catalysed by myo-inositol-1(or 4)-monophosphatase: HU825_11180, HU825_12675.
- Agmatine <=> N-Carbamoylputrescine. Agmatine + H2O <=> N-Carbamoylputrescine + Ammonia (R01416, EC 3.5.3.12). Catalysed by agmatine deiminase: aguA (HU825_04445).
- N-Carbamoylputrescine <=> Putrescine. N-Carbamoylputrescine + H2O <=> Putrescine + CO2 + Ammonia (R01152, EC 3.5.1.53). Catalysed by N-carbamoylputrescine amidase: aguB (HU825_04440).
- 4-Aminobutyraldehyde <=> 4-Aminobutanoate. 4-Aminobutyraldehyde + NAD+ + H2O <=> 4-Aminobutanoate + NADH + H+ (R02549, EC 1.2.1.-). Catalysed by 4-guanidinobutyraldehyde dehydrogenase / NAD-dependent aldehyde dehydrogenase: HU825_04505.
- Putrescine <=> 4-Aminobutyraldehyde. Putrescine + Pyruvate <=> 4-Aminobutyraldehyde + L-Alanine (R08714, EC 2.6.1.113). Catalysed by putrescine---pyruvate transaminase: HU825_04420.
- Carboxyspermidine <=> Spermidine. Carboxyspermidine <=> Spermidine + CO2 (R09081, EC 4.1.1.96). Catalysed by carboxynorspermidine decarboxylase: HU825_01285.
- 3,4-Dihydroxymandelaldehyde <=> 3,4-Dihydroxyphenylethyleneglycol. 3,4-Dihydroxyphenylethyleneglycol + NAD+ <=> 3,4-Dihydroxymandelaldehyde + NADH + H+ (R04880, EC 1.1.1.1). Catalysed by S-(hydroxymethyl)glutathione dehydrogenase / alcohol dehydrogenase: HU825_12565; alcohol dehydrogenase, propanol-preferring: HU825_04730, adhP.
- Creatinine <=> N-Methylhydantoin. Creatinine + H2O <=> N-Methylhydantoin + Ammonia (R02922, EC 3.5.4.21). Catalysed by cytosine/creatinine deaminase: codA.
- L-Glutamate 5-semialdehyde <=> L-Glutamate. L-Glutamate 5-semialdehyde + NAD+ + H2O <=> L-Glutamate + NADH + H+ (R00245, EC 1.2.1.88). Catalysed by RHH-type transcriptional regulator, proline utilization regulon repressor / proline dehydrogenase / delta 1-pyrroline-5-carboxylate dehydrogenase: putA.
- 3'-Phosphoadenylyl sulfate <=> Adenylyl sulfate. 3'-Phosphoadenylyl sulfate + H2O <=> Adenylyl sulfate + Orthophosphate (R00508, EC 3.1.3.7). Catalysed by 3'(2'), 5'-bisphosphate nucleotidase: cysQ (HU825_03670).
- sn-Glycerol 3-phosphate <=> Glycerone phosphate. sn-Glycerol 3-phosphate + NAD+ <=> Glycerone phosphate + NADH + H+ (R00842, EC 1.1.1.94). Catalysed by glycerol-3-phosphate dehydrogenase (NAD(P)+): HU825_16550.
- sn-Glycerol 3-phosphate <=> Glycerone phosphate. sn-Glycerol 3-phosphate + NADP+ <=> Glycerone phosphate + NADPH + H+ (R00844, EC 1.1.1.94). Catalysed by glycerol-3-phosphate dehydrogenase (NAD(P)+): HU825_16550.
- sn-Glycerol 3-phosphate <=> Glycerol. ATP + Glycerol <=> ADP + sn-Glycerol 3-phosphate (R00847, EC 2.7.1.30). Catalysed by glycerol kinase: glpK (HU825_16915).
- sn-Glycerol 3-phosphate <=> Glycerone phosphate. sn-Glycerol 3-phosphate + FAD <=> Glycerone phosphate + FADH2 (R00848, EC 1.1.5.3). Catalysed by glycerol-3-phosphate dehydrogenase: glpD (HU825_11030), glpD (HU825_16925).
- sn-Glycerol 3-phosphate <=> 1-Acyl-sn-glycerol 3-phosphate. Acyl phosphate + sn-Glycerol 3-phosphate <=> 1-Acyl-sn-glycerol 3-phosphate + Orthophosphate (R12241, EC 2.3.1.275). Catalysed by acyl phosphate:glycerol-3-phosphate acyltransferase: plsY (HU825_07470).
- 1,2-Diacyl-sn-glycerol <=> Phosphatidate. ATP + 1,2-Diacyl-sn-glycerol <=> ADP + Phosphatidate (R02240, EC 2.7.1.107). Catalysed by diacylglycerol kinase (ATP): HU825_08330.
- 3-(Methylthio)propanoate <=> 1,2-Dihydroxy-5-(methylthio)pent-1-en-3-one. 1,2-Dihydroxy-5-(methylthio)pent-1-en-3-one + Oxygen <=> 3-(Methylthio)propanoate + Formate + CO (R07363, EC 1.13.11.53). Catalysed by 1,2-dihydroxy-3-keto-5-methylthiopentene dioxygenase: HU825_13995.
- 1-Aminocyclopropane-1-carboxylate <=> 2-Oxobutanoate. 1-Aminocyclopropane-1-carboxylate + H2O <=> 2-Oxobutanoate + Ammonia (R00997, EC 3.5.99.7). Catalysed by 1-aminocyclopropane-1-carboxylate deaminase: HU825_13840.
- Ethanolamine <=> Acetaldehyde. Ethanolamine <=> Acetaldehyde + Ammonia (R00749, EC 4.3.1.7). Catalysed by ethanolamine ammonia-lyase large subunit: HU825_02435, HU825_12285; ethanolamine ammonia-lyase small subunit: eutC (HU825_02440), eutC (HU825_12290).
- CDP-diacylglycerol <=> Phosphatidylglycerophosphate. CDP-diacylglycerol + sn-Glycerol 3-phosphate <=> CMP + Phosphatidylglycerophosphate (R01801, EC 2.7.8.5). Catalysed by CDP-diacylglycerol---glycerol-3-phosphate 3-phosphatidyltransferase: pgsA (HU825_14845).
- Phosphatidylglycerophosphate <=> Phosphatidylglycerol. Phosphatidylglycerophosphate + H2O <=> Phosphatidylglycerol + Orthophosphate (R02029, EC 3.1.3.27). Catalysed by phosphatidylglycerophosphatase A: HU825_08110.
- Cardiolipin <=> Phosphatidylglycerol. 2 Phosphatidylglycerol <=> Cardiolipin + Glycerol (R07390, EC 2.7.8.-). Catalysed by cardiolipin synthase A/B: HU825_09715, clsB (HU825_14120).
- Cardiolipin <=> Phosphatidylglycerol. Phosphatidylglycerol + Phosphatidylethanolamine <=> Cardiolipin + Ethanolamine (R11062, EC 2.7.8.-). Catalysed by cardiolipin synthase C: HU825_00445, HU825_07015.
- D-Glucose 6-phosphate <=> D-Glucose. ATP + D-Glucose <=> ADP + D-Glucose 6-phosphate (R00299, EC 2.7.1.2). Catalysed by glucokinase: HU825_01915, HU825_17010.
- D-Glucose 6-phosphate <=> D-Fructose 6-phosphate (R00771, EC 5.3.1.9). Catalysed by glucose-6-phosphate isomerase: pgi.
- Glutathione <=> Cys-Gly. Glutathione + H2O <=> Cys-Gly + L-Glutamate (R00494, EC 3.4.19.13). Catalysed by gamma-glutamyltranspeptidase / glutathione hydrolase: ggt (HU825_06360).
- Cys-Gly <=> Glycine + L-Cysteine. Cys-Gly + H2O <=> L-Cysteine + Glycine (R00899, EC 3.4.11.1, 3.4.11.2). Catalysed by leucyl aminopeptidase: HU825_11120; aminopeptidase N: pepN (HU825_13880).
- Glutathione <=> (5-L-Glutamyl)-L-amino acid. Glutathione + L-Amino acid <=> Cys-Gly + (5-L-Glutamyl)-L-amino acid (R01262, EC 2.3.2.2). Catalysed by gamma-glutamyltranspeptidase / glutathione hydrolase: ggt.
- Glutathione <=> R-S-Glutathione. RX + Glutathione <=> Halide + R-S-Glutathione (R03522, EC 2.5.1.18). Catalysed by glutathione S-transferase: HU825_11650, HU825_12080, HU825_13945, HU825_17200, HU825_17650.
- R-S-Glutathione <=> R-S-Cysteinylglycine. R-S-Glutathione + H2O <=> R-S-Cysteinylglycine + L-Glutamate (R03916, EC 2.3.2.2). Catalysed by gamma-glutamyltranspeptidase / glutathione hydrolase: ggt.
- R-S-Cysteinylglycine <=> S-Substituted L-cysteine. R-S-Cysteinylglycine + H2O <=> S-Substituted L-cysteine + Glycine (R04951, EC 3.4.11.1, 3.4.11.2). Catalysed by leucyl aminopeptidase: HU825_11120; aminopeptidase N: pepN.
- Glutathione disulfide <=> Glutathione. 2 Glutathione + NADP+ <=> Glutathione disulfide + NADPH + H+ (R00115, EC 1.8.1.7). Catalysed by glutathione reductase (NADPH): gorA (HU825_14275).
- Glutathione disulfide <=> Glutathione. Hydrogen peroxide + 2 Glutathione <=> Glutathione disulfide + 2 H2O (R00274, EC 1.11.1.9). Catalysed by glutathione peroxidase: HU825_00195, HU825_09645.
- Nitroalkane <=> Nitrite. Ethylnitronate + Oxygen + Reduced FMN <=> Acetaldehyde + Nitrite + FMN + H2O (R00025, EC 1.13.12.16). Catalysed by nitronate monooxygenase: HU825_03325.
- Peptide <=> L-Proline. Peptide + H2O <=> L-Proline + Peptide (R00135, EC 3.4.11.5). Catalysed by proline iminopeptidase: pip (HU825_03630).
- 4-Hydroxy-2-oxoglutarate <=> Glyoxylate. 4-Hydroxy-2-oxoglutarate <=> Pyruvate + Glyoxylate (R00470, EC 4.1.3.42). Catalysed by 2-dehydro-3-deoxyphosphogluconate aldolase / (4S)-4-hydroxy-2-oxoglutarate aldolase: HU825_01895, HU825_16955.
- L-Asparagine <=> L-Aspartate. L-Asparagine + H2O <=> L-Aspartate + Ammonia (R00485, EC 3.5.1.1). Catalysed by L-asparaginase: HU825_06165, HU825_13450.
- L-Asparagine <=> L-Aspartate. ATP + L-Aspartate + L-Glutamine + H2O <=> AMP + Diphosphate + L-Asparagine + L-Glutamate (R00578, EC 6.3.5.4). Catalysed by asparagine synthase (glutamine-hydrolysing): HU825_18370.
- ITP <=> IMP. ITP + H2O <=> IMP + Diphosphate (R00720, EC 3.6.1.66). Catalysed by XTP/dITP diphosphohydrolase: rdgB; nucleoside triphosphate diphosphatase: mazG.
- ITP <=> IDP. ATP + IDP <=> ADP + ITP (R00722, EC 2.7.4.6). Catalysed by nucleoside-diphosphate kinase: ndk.
- Ethanol <=> Acetaldehyde. Ethanol + NADP+ <=> Acetaldehyde + NADPH + H+ (R00746, EC 1.1.1.2). Catalysed by alcohol dehydrogenase (NADP+): HU825_11305.
- Ethanol <=> Acetaldehyde. Ethanol + NAD+ <=> Acetaldehyde + NADH + H+ (R00754, EC 1.1.1.1). Catalysed by S-(hydroxymethyl)glutathione dehydrogenase / alcohol dehydrogenase: HU825_12565; alcohol dehydrogenase, propanol-preferring: HU825_04730, adhP.
- ADP-ribose <=> D-Ribose 5-phosphate. ADP-ribose + H2O <=> AMP + D-Ribose 5-phosphate (R01054, EC 3.6.1.13, 3.6.1.-). Catalysed by ADP-ribose diphosphatase: HU825_02915; ADP compounds hydrolase: nudE (HU825_03675).
- Butanal <=> Butanoyl-CoA. Butanal + CoA + NAD+ <=> Butanoyl-CoA + NADH + H+ (R01172, EC 1.2.1.10, 1.2.1.87). Catalysed by acetaldehyde/propanal dehydrogenase: HU825_04965, HU825_14760.
- O-Acetyl-L-homoserine <=> L-Homocysteine. O-Acetyl-L-homoserine + Hydrogen sulfide <=> L-Homocysteine + Acetate (R01287, EC 2.5.1.49). Catalysed by O-acetylhomoserine (thiol)-lyase: HU825_07435.
- 2-Oxosuccinamate <=> Oxaloacetate. 2-Oxosuccinamate + H2O <=> Oxaloacetate + Ammonia (R00348, EC 3.5.1.3). Catalysed by omega-amidase: HU825_11285.
- Acyl-[acyl-carrier protein] <=> trans-2,3-Dehydroacyl-[acyl-carrier protein]. Acyl-[acyl-carrier protein] + NADP+ <=> trans-2,3-Dehydroacyl-[acyl-carrier protein] + NADPH + H+ (R01404, EC 1.3.1.10). Catalysed by enoyl-[acyl-carrier protein] reductase I: HU825_15480.
- 5-Methylcytosine <=> Thymine. 5-Methylcytosine + H2O <=> Thymine + Ammonia (R01411, EC 3.5.4.1). Catalysed by cytosine/creatinine deaminase: codA.
- Cob(I)alamin <=> Cobamide coenzyme. ATP + Cob(I)alamin <=> Triphosphate + Cobamide coenzyme (R01492, EC 2.5.1.17). Catalysed by cob(I)alamin adenosyltransferase: HU825_00985; cob(I)alamin adenosyltransferase: cobO.
- Deoxycytidine <=> dCMP. dCMP + H2O <=> Deoxycytidine + Orthophosphate (R01664, EC 3.1.3.5). Catalysed by 5'/3'-nucleotidase: surE.
- Pyridoxal <=> Pyridoxamine. Pyridoxamine + H2O + Oxygen <=> Pyridoxal + Ammonia + Hydrogen peroxide (R01710, EC 1.4.3.5). Catalysed by pyridoxamine 5'-phosphate oxidase: pdxH.
- Pyridoxal <=> Pyridoxine. Pyridoxine + Oxygen <=> Pyridoxal + Hydrogen peroxide (R01711, EC 1.4.3.5). Catalysed by pyridoxamine 5'-phosphate oxidase: pdxH.
- (R)-S-Lactoylglutathione <=> (R)-Lactate. (R)-S-Lactoylglutathione + H2O <=> Glutathione + (R)-Lactate (R01736, EC 3.1.2.6). Catalysed by hydroxyacylglutathione hydrolase: gloB (HU825_15440).
- O-Acetyl-L-homoserine <=> L-Homoserine. Acetyl-CoA + L-Homoserine <=> CoA + O-Acetyl-L-homoserine (R01776, EC 2.3.1.31). Catalysed by homoserine O-acetyltransferase/O-succinyltransferase: HU825_06525.
- O-Acetyl-L-homoserine <=> L-Homocysteine. O-Acetyl-L-homoserine + Thiosulfate + Thioredoxin + H+ <=> L-Homocysteine + Sulfite + Thioredoxin disulfide + Acetate (R02026). Catalysed by O-acetylhomoserine (thiol)-lyase: HU825_07435.
- Nicotinamide-beta-riboside <=> Nicotinamide D-ribonucleotide. Nicotinamide D-ribonucleotide + H2O <=> Nicotinamide-beta-riboside + Orthophosphate (R02323, EC 3.1.3.5). Catalysed by 5'/3'-nucleotidase: surE.
- Nicotinamide D-ribonucleotide <=> NAD+. NAD+ + H2O <=> AMP + Nicotinamide D-ribonucleotide (R00103, EC 3.6.1.22, 3.6.1.9). Catalysed by NAD+ diphosphatase: nudC; nucleoside triphosphate diphosphatase: mazG.
- Nicotinamide D-ribonucleotide <=> NAD+. ATP + Nicotinamide D-ribonucleotide <=> Diphosphate + NAD+ (R00137, EC 2.7.7.18). Catalysed by nicotinate-nucleotide adenylyltransferase: nadD.
- Nicotinamide D-ribonucleotide <=> Nicotinate D-ribonucleotide. Nicotinamide D-ribonucleotide + H2O <=> Nicotinate D-ribonucleotide + Ammonia (R02322, EC 3.5.1.42). Catalysed by nicotinamide-nucleotide amidase: HU825_12295.
- Deoxyuridine <=> dUMP. dUMP + H2O <=> Deoxyuridine + Orthophosphate (R02102, EC 3.1.3.5). Catalysed by 5'/3'-nucleotidase: surE.
- Deoxyuridine <=> Uracil. Deoxyuridine + Orthophosphate <=> Uracil + 2-Deoxy-D-ribose 1-phosphate (R02484, EC 2.4.2.4). Catalysed by thymidine phosphorylase: HU825_01970.
- (R)-S-Lactoylglutathione <=> Methylglyoxal. (R)-S-Lactoylglutathione <=> Glutathione + Methylglyoxal (R02530, EC 4.4.1.5). Catalysed by lactoylglutathione lyase: gloA (HU825_10010).
- beta-D-Fructose 6-phosphate <=> alpha-D-Glucose 6-phosphate. alpha-D-Glucose 6-phosphate <=> beta-D-Fructose 6-phosphate (R02740, EC 5.3.1.9). Catalysed by glucose-6-phosphate isomerase: pgi.
- 3-Oxoacyl-[acyl-carrier protein] <=> (3R)-3-Hydroxyacyl-[acyl-carrier protein]. (3R)-3-Hydroxyacyl-[acyl-carrier protein] + NADP+ <=> 3-Oxoacyl-[acyl-carrier protein] + NADPH + H+ (R02767, EC 1.1.1.100). Catalysed by 3-oxoacyl-[acyl-carrier protein] reductase: HU825_00940, HU825_14460, fabG.
- (3R)-3-Hydroxyacyl-[acyl-carrier protein] <=> trans-2,3-Dehydroacyl-[acyl-carrier protein]. (3R)-3-Hydroxyacyl-[acyl-carrier protein] <=> trans-2,3-Dehydroacyl-[acyl-carrier protein] + H2O (R10208, EC 4.2.1.59). Catalysed by 3-hydroxyacyl-[acyl-carrier protein] dehydratase / trans-2-decenoyl-[acyl-carrier protein] isomerase: fabA; 3-hydroxyacyl-[acyl-carrier-protein] dehydratase: fabZ.
- UDP-N-acetylmuramoyl-L-alanine <=> UDP-N-acetylmuramoyl-L-alanyl-D-glutamate. ATP + UDP-N-acetylmuramoyl-L-alanine + D-Glutamate <=> ADP + Orthophosphate + UDP-N-acetylmuramoyl-L-alanyl-D-glutamate (R02783, EC 6.3.2.9). Catalysed by UDP-N-acetylmuramoylalanine--D-glutamate ligase: HU825_09435.
- UDP-N-acetylmuramoyl-L-alanyl-gamma-D-glutamyl-L-lysine <=> UDPMurNAc(oyl-L-Ala-D-gamma-Glu-L-Lys-D-Ala-D-Ala). ATP + UDP-N-acetylmuramoyl-L-alanyl-gamma-D-glutamyl-L-lysine + D-Alanyl-D-alanine <=> ADP + Orthophosphate + UDPMurNAc(oyl-L-Ala-D-gamma-Glu-L-Lys-D-Ala-D-Ala) (R04573, EC 6.3.2.10). Catalysed by UDP-N-acetylmuramoyl-tripeptide--D-alanyl-D-alanine ligase: HU825_09425.
- UDPMurNAc(oyl-L-Ala-D-gamma-Glu-L-Lys-D-Ala-D-Ala) <=> MurAc(oyl-L-Ala-D-gamma-Glu-L-Lys-D-Ala-D-Ala)-diphospho-undecaprenol. UDPMurNAc(oyl-L-Ala-D-gamma-Glu-L-Lys-D-Ala-D-Ala) + di-trans,poly-cis-Undecaprenyl phosphate <=> UMP + MurAc(oyl-L-Ala-D-gamma-Glu-L-Lys-D-Ala-D-Ala)-diphospho-undecaprenol (R05629, EC 2.7.8.13). Catalysed by phospho-N-acetylmuramoyl-pentapeptide-transferase: HU825_09430.
- MurAc(oyl-L-Ala-D-gamma-Glu-L-Lys-D-Ala-D-Ala)-diphospho-undecaprenol <=> Undecaprenyl-diphospho-N-acetylmuramoyl-(N-acetylglucosamine)-L-alanyl-gamma-D-glutamyl-L-lysyl-D-alanyl-D-alanine. MurAc(oyl-L-Ala-D-gamma-Glu-L-Lys-D-Ala-D-Ala)-diphospho-undecaprenol + UDP-N-acetyl-alpha-D-glucosamine <=> Undecaprenyl-diphospho-N-acetylmuramoyl-(N-acetylglucosamine)-L-alanyl-gamma-D-glutamyl-L-lysyl-D-alanyl-D-alanine + UDP (R05662, EC 2.4.1.227). Catalysed by UDP-N-acetylglucosamine--N-acetylmuramyl-(pentapeptide) pyrophosphoryl-undecaprenol N-acetylglucosamine transferase: murG.
- XTP <=> Xanthosine 5'-phosphate. XTP + H2O <=> Xanthosine 5'-phosphate + Diphosphate (R02720, EC 3.6.1.66). Catalysed by XTP/dITP diphosphohydrolase: rdgB.
- Pantetheine <=> Pantetheine 4'-phosphate. ATP + Pantetheine <=> ADP + Pantetheine 4'-phosphate (R02971, EC 2.7.1.33). Catalysed by type III pantothenate kinase: HU825_07720.
- Reduced coenzyme F420 <=> Coenzyme F420. Coenzyme F420 + Hydrogen <=> Reduced coenzyme F420 (R03025, EC 1.12.98.1). Catalysed by coenzyme F420 hydrogenase subunit beta: HU825_11530.
- UDP-N-acetylmuramoyl-L-alanine <=> UDP-N-acetylmuramate. ATP + UDP-N-acetylmuramate + L-Alanine <=> ADP + Orthophosphate + UDP-N-acetylmuramoyl-L-alanine (R03193, EC 6.3.2.8). Catalysed by UDP-N-acetylmuramate--alanine ligase: murC (HU825_09450).
- 3'-AMP <=> Adenosine. 3'-AMP + H2O <=> Adenosine + Orthophosphate (R01562, EC 3.1.3.6). Catalysed by 5'/3'-nucleotidase: surE.
- 3'-UMP <=> Uridine. 3'-UMP + H2O <=> Uridine + Orthophosphate (R01877, EC 3.1.3.6). Catalysed by 5'/3'-nucleotidase: surE.
- Carbamate <=> Carbamoyl phosphate. ATP + Carbamate <=> ADP + Carbamoyl phosphate (R01395, EC 6.3.5.5). Catalysed by carbamoyl-phosphate synthase large subunit: carB; carbamoyl-phosphate synthase small subunit: carA.
- Hydrogen selenide <=> Selenophosphoric acid. ATP + Hydrogen selenide + H2O <=> AMP + Selenophosphoric acid + Orthophosphate (R03595, EC 2.7.9.3). Catalysed by selenide, water dikinase: selD (HU825_16505).
- Selenophosphoric acid <=> L-Selenocysteinyl-tRNA(Sec). L-Seryl-tRNA(Sec) + Selenophosphoric acid <=> L-Selenocysteinyl-tRNA(Sec) + Orthophosphate (R08219, EC 2.9.1.1). Catalysed by L-seryl-tRNA(Ser) seleniumtransferase: HU825_06005.
- Glutaminyl-tRNA <=> L-Glutamine. ATP + L-Glutamine + tRNA(Gln) <=> AMP + Diphosphate + Glutaminyl-tRNA (R03652, EC 6.1.1.18). Catalysed by glutaminyl-tRNA synthetase: HU825_16260.
- Phylloquinone <=> Phylloquinol. Phylloquinone + NADH + H+ <=> Phylloquinol + NAD+ (R03816, EC 1.6.5.2). Catalysed by NAD(P)H dehydrogenase (quinone): wrbA.
- Glutaminyl-tRNA <=> L-Glutamyl-tRNA(Gln). Glutaminyl-tRNA + L-Glutamate + Orthophosphate + ADP <=> L-Glutamyl-tRNA(Gln) + L-Glutamine + ATP + H2O (R03905, EC 6.3.5.7). Catalysed by aspartyl-tRNA(Asn)/glutamyl-tRNA(Gln) amidotransferase subunit A: gatA (HU825_09085); aspartyl-tRNA(Asn)/glutamyl-tRNA(Gln) amidotransferase subunit B: gatB (HU825_09080); aspartyl-tRNA(Asn)/glutamyl-tRNA(Gln) amidotransferase subunit C: gatC (HU825_09090).
- 3'-CMP <=> Cytidine. 3'-CMP + H2O <=> Cytidine + Orthophosphate (R02370, EC 3.1.3.6). Catalysed by 5'/3'-nucleotidase: surE.
- 2-Hydroxyglutarate <=> 2-Hydroxyglutaryl-CoA. Acetyl-CoA + 2-Hydroxyglutarate <=> Acetate + 2-Hydroxyglutaryl-CoA (R04000, EC 2.8.3.12). Catalysed by glutaconate CoA-transferase, subunit A: HU825_10280; glutaconate CoA-transferase, subunit B: HU825_10285, HU825_14500.
- 3-Hydroxyisovaleryl-CoA <=> 3-Methylcrotonyl-CoA. 3-Hydroxyisovaleryl-CoA <=> 3-Methylcrotonyl-CoA + H2O (R04137, EC 4.2.1.17). Catalysed by enoyl-CoA hydratase: HU825_13600, HU825_14675; 3-hydroxyacyl-CoA dehydrogenase / enoyl-CoA hydratase / 3-hydroxybutyryl-CoA epimerase / enoyl-CoA isomerase: fadB.
- (2S,3S)-3-Hydroxy-2-methylbutanoyl-CoA <=> 2-Methylacetoacetyl-CoA. (2S,3S)-3-Hydroxy-2-methylbutanoyl-CoA + NAD+ <=> 2-Methylacetoacetyl-CoA + NADH + H+ (R04203, EC 1.1.1.35). Catalysed by 3-hydroxyacyl-CoA dehydrogenase / enoyl-CoA hydratase / 3-hydroxybutyryl-CoA epimerase / enoyl-CoA isomerase: fadB.
- (2S,3S)-3-Hydroxy-2-methylbutanoyl-CoA <=> 2-Methylbut-2-enoyl-CoA. (2S,3S)-3-Hydroxy-2-methylbutanoyl-CoA <=> 2-Methylbut-2-enoyl-CoA + H2O (R04204, EC 4.2.1.17). Catalysed by enoyl-CoA hydratase: HU825_13600, HU825_14675; 3-hydroxyacyl-CoA dehydrogenase / enoyl-CoA hydratase / 3-hydroxybutyryl-CoA epimerase / enoyl-CoA isomerase: fadB.
- 2-Methylbut-2-enoyl-CoA <=> (S)-2-Methylbutanoyl-CoA. (S)-2-Methylbutanoyl-CoA + Acceptor <=> 2-Methylbut-2-enoyl-CoA + Reduced acceptor (R03172, EC 1.3.8.1, 1.3.8.7). Catalysed by butyryl-CoA dehydrogenase: HU825_12940; acyl-CoA dehydrogenase: HU825_08885, HU825_14060, HU825_16725.
- Selenohomocysteine <=> L-Selenomethionine. Selenohomocysteine + 5-Methyltetrahydropteroyltri-L-glutamate <=> L-Selenomethionine + Tetrahydropteroyltri-L-glutamate (R09365, EC 2.1.1.13, 2.1.1.14). Catalysed by 5-methyltetrahydrofolate--homocysteine methyltransferase: metH; 5-methyltetrahydropteroyltriglutamate--homocysteine methyltransferase: metE.
- L-Selenomethionine <=> Selenomethionyl-tRNA(Met). ATP + L-Selenomethionine + tRNA(Met) <=> AMP + Diphosphate + Selenomethionyl-tRNA(Met) (R04773, EC 6.1.1.10). Catalysed by methionyl-tRNA synthetase: metG (HU825_10410).
- Guanosine 3'-phosphate <=> Guanosine. Guanosine 3'-phosphate + H2O <=> Guanosine + Orthophosphate (R02148, EC 3.1.3.6). Catalysed by 5'/3'-nucleotidase: surE.
- Ethanol <=> Acetaldehyde. Ethanol + 2 Ferricytochrome c <=> 2 Ferrocytochrome c + Acetaldehyde + 2 H+ (R05198, EC 1.1.2.8). Catalysed by alcohol dehydrogenase (cytochrome c): HU825_14110, HU825_15605.
- trans-3-Chloroallyl aldehyde <=> trans-3-Chloro-2-propene-1-ol. trans-3-Chloro-2-propene-1-ol + NAD+ <=> trans-3-Chloroallyl aldehyde + NADH + H+ (R05233, EC 1.1.1.1). Catalysed by S-(hydroxymethyl)glutathione dehydrogenase / alcohol dehydrogenase: HU825_12565; alcohol dehydrogenase, propanol-preferring: HU825_04730, adhP.
- cis-3-Chloroallyl aldehyde <=> cis-3-Chloro-2-propene-1-ol. cis-3-Chloro-2-propene-1-ol + NAD+ <=> cis-3-Chloroallyl aldehyde + NADH + H+ (R05234, EC 1.1.1.1). Catalysed by S-(hydroxymethyl)glutathione dehydrogenase / alcohol dehydrogenase: HU825_12565; alcohol dehydrogenase, propanol-preferring: HU825_04730, adhP.
- Chloroacetaldehyde <=> 2-Chloroethanol. 2-Chloroethanol + 2 Ferricytochrome c <=> Chloroacetaldehyde + 2 Ferrocytochrome c + 2 H+ (R05285, EC 1.1.2.8). Catalysed by alcohol dehydrogenase (cytochrome c): HU825_14110, HU825_15605.
- 4-Chlorocatechol <=> 5-Chloro-2-hydroxymuconic semialdehyde. 4-Chlorocatechol + Oxygen <=> 5-Chloro-2-hydroxymuconic semialdehyde (R05406, EC 1.13.11.2). Catalysed by catechol 2,3-dioxygenase: HU825_05025.
- L-Allothreonine <=> Glycine. L-Allothreonine <=> Glycine + Acetaldehyde (R06171, EC 4.1.2.48). Catalysed by threonine aldolase: HU825_15790.
- 2-Fluorobenzoate <=> 2-Fluorocyclohexadiene-cis,cis-1,2-diol-1-carboxylate. 2-Fluorobenzoate + NADH + H+ + Oxygen <=> 2-Fluorocyclohexadiene-cis,cis-1,2-diol-1-carboxylate + NAD+ (R08100, EC 1.14.12.10). Catalysed by benzoate/toluate 1,2-dioxygenase subunit alpha: benA; benzoate/toluate 1,2-dioxygenase subunit beta: benB; benzoate/toluate 1,2-dioxygenase reductase component: HU825_11440.
- 3-Fluorobenzoate <=> 5-Fluorocyclohexadiene-cis,cis-1,2-diol-1-carboxylate. 3-Fluorobenzoate + NADH + H+ + Oxygen <=> 5-Fluorocyclohexadiene-cis,cis-1,2-diol-1-carboxylate + NAD+ (R08109, EC 1.14.12.10). Catalysed by benzoate/toluate 1,2-dioxygenase subunit alpha: benA; benzoate/toluate 1,2-dioxygenase subunit beta: benB; benzoate/toluate 1,2-dioxygenase reductase component: HU825_11440.
- 5-Fluorocyclohexadiene-cis,cis-1,2-diol-1-carboxylate <=> 4-Fluorocatechol. 5-Fluorocyclohexadiene-cis,cis-1,2-diol-1-carboxylate + NAD+ <=> 4-Fluorocatechol + NADH + CO2 + H+ (R08112, EC 1.3.1.25). Catalysed by dihydroxycyclohexadiene carboxylate dehydrogenase: HU825_11445.
- 4-Fluorocatechol <=> 3-Fluoro-cis,cis-muconate. 4-Fluorocatechol + Oxygen <=> 3-Fluoro-cis,cis-muconate (R08115, EC 1.13.11.1). Catalysed by catechol 1,2-dioxygenase: catA.
- 3-Fluoro-cis,cis-muconate <=> 4-Fluoromuconolactone (R08116, EC 5.5.1.1). Catalysed by muconate cycloisomerase: HU825_11455.
- 4-Fluorobenzoate <=> 4-Fluorocyclohexadiene-cis,cis-1,2-diol-1-carboxylate. 4-Fluorobenzoate + NADH + H+ + Oxygen <=> 4-Fluorocyclohexadiene-cis,cis-1,2-diol-1-carboxylate + NAD+ (R08110, EC 1.14.12.10). Catalysed by benzoate/toluate 1,2-dioxygenase subunit alpha: benA; benzoate/toluate 1,2-dioxygenase subunit beta: benB; benzoate/toluate 1,2-dioxygenase reductase component: HU825_11440.
- 4-Fluorocyclohexadiene-cis,cis-1,2-diol-1-carboxylate <=> 4-Fluorocatechol. 4-Fluorocyclohexadiene-cis,cis-1,2-diol-1-carboxylate + NAD+ <=> 4-Fluorocatechol + NADH + CO2 + H+ (R08113, EC 1.3.1.25). Catalysed by dihydroxycyclohexadiene carboxylate dehydrogenase: HU825_11445.
- Linamarin <=> Acetone cyanohydrin. Linamarin + H2O <=> Acetone cyanohydrin + beta-D-Glucose (R10040, EC 3.2.1.21). Catalysed by beta-glucosidase: bglX.
- (S)-2-Aminobutanoate <=> 2-Oxobutanoate. (S)-2-Aminobutanoate + 2-Oxoglutarate <=> 2-Oxobutanoate + L-Glutamate (R10991, EC 2.6.1.42). Catalysed by branched-chain amino acid aminotransferase: HU825_03235.
- (S)-2-Aminobutanoate <=> gamma-L-Glutamyl-L-2-aminobutyrate. ATP + L-Glutamate + (S)-2-Aminobutanoate <=> ADP + Orthophosphate + gamma-L-Glutamyl-L-2-aminobutyrate (R10993, EC 6.3.2.2). Catalysed by glutamate---cysteine ligase: HU825_03785.
- gamma-L-Glutamyl-L-2-aminobutyrate <=> Ophthalmate. ATP + gamma-L-Glutamyl-L-2-aminobutyrate + Glycine <=> ADP + Orthophosphate + Ophthalmate (R10994, EC 6.3.2.3). Catalysed by glutathione synthase: gshB.
- H. pylori KDO2-lipid IVA <=> Stearoyl-KDO2-lipid IVA. Octadecanoyl-[acyl-carrier protein] + H. pylori KDO2-lipid IVA <=> Stearoyl-KDO2-lipid IVA + Acyl-carrier protein (R12193, EC 2.3.1.-). Catalysed by Kdo2-lipid IVA lauroyltransferase/acyltransferase: HU825_05230, HU825_18430.
- Acyl-[acyl-carrier protein] <=> Acyl phosphate. Acyl-[acyl-carrier protein] + Orthophosphate <=> Acyl phosphate + Acyl-carrier protein (R12240, EC 2.3.1.274). Catalysed by phosphate acyltransferase: plsX (HU825_18085).
- Daidzin <=> Daidzein. Daidzin + H2O <=> Daidzein + beta-D-Glucose (R13051, EC 3.2.1.21). Catalysed by beta-glucosidase: bglX.
- Acyl-[acyl-carrier protein] + Malonyl-[acyl-carrier protein] <=> 3-Oxoacyl-[acyl-carrier protein] + CO2 + Acyl-carrier protein (R02768, EC 2.3.1.179, 2.3.1.41). Catalysed by 3-oxoacyl-[acyl-carrier-protein] synthase I: fabB; 3-oxoacyl-[acyl-carrier-protein] synthase II: fabF.

Other genes on the map
- ccoN (HU825_08940): cytochrome-c oxidase, cbb3-type subunit I [K00404; EC 7.1.1.9]
- ccoN (HU825_15090): cytochrome-c oxidase, cbb3-type subunit I [K00404; EC 7.1.1.9]
- ccoN (HU825_15110): cytochrome-c oxidase, cbb3-type subunit I [K00404; EC 7.1.1.9]
- ccoO (HU825_15095): cytochrome-c oxidase, cbb3-type subunit II [K00405]
- ccoO (HU825_15115): cytochrome-c oxidase, cbb3-type subunit II [K00405]
- ccoP (HU825_15100): cytochrome-c oxidase, cbb3-type subunit III [K00406]
- ccoP (HU825_15125): cytochrome-c oxidase, cbb3-type subunit III [K00406]
- HU825_15120: CcoQ/FixQ family Cbb3-type cytochrome c oxidase assembly chaperone [K00407]
- petA (HU825_09345): ubiquinol-cytochrome c reductase iron-sulfur subunit [K00411; EC 7.1.1.8]
- HU825_09350: cytochrome bc complex cytochrome b subunit [K00412]
- HU825_09355: cytochrome c1 [K00413]
- cydX (HU825_10625): cytochrome bd-I oxidase subunit CydX [K00424; EC 7.1.1.7]
- atpB (HU825_05120): F0F1 ATP synthase subunit A [K02108]
- HU825_05110: F0F1 ATP synthase subunit B [K02109]
- atpE (HU825_05115): F0F1 ATP synthase subunit C [K02110]
- HU825_05100: F0F1 ATP synthase subunit alpha [K02111; EC 7.1.2.2, 7.2.2.1]
- atpD (HU825_05090): F0F1 ATP synthase subunit beta [K02112; EC 7.1.2.2, 7.2.2.1]
- HU825_05105: F0F1 ATP synthase subunit delta [K02113]
- HU825_05085: F0F1 ATP synthase subunit epsilon [K02114]
- atpG (HU825_05095): F0F1 ATP synthase subunit gamma [K02115]
- HU825_04780: cytochrome c oxidase assembly protein [K02258]
- ctaD (HU825_04775): cytochrome c oxidase subunit I [K02274; EC 7.1.1.9]
- coxB (HU825_04770): cytochrome c oxidase subunit II [K02275; EC 7.1.1.9]
- coxB (HU825_15540): cytochrome c oxidase subunit II [K02275; EC 7.1.1.9]
- HU825_04785: cytochrome c oxidase subunit 3 [K02276; EC 7.1.1.9]
- waaC (HU825_03225): lipopolysaccharide heptosyltransferase I [K02841; EC 2.4.99.23]
- waaF (HU825_03230): lipopolysaccharide heptosyltransferase II [K02843; EC 2.4.99.24]
- HU825_03220: glycosyltransferase family 4 protein [K02844; EC 2.4.1.-]
- rfaP (HU825_03215): lipopolysaccharide core heptose(I) kinase RfaP [K02848; EC 2.7.1.235]
- HU825_09415: penicillin-binding protein 2 [K03587; EC 3.4.16.4]
- mtgA (HU825_06470): monofunctional biosynthetic peptidoglycan transglycosylase [K03814; EC 2.4.99.28]
- mrcB (HU825_01380): penicillin-binding protein 1B [K05365; EC 2.4.99.28, 3.4.16.4]
- HU825_07340: penicillin-binding protein 1A [K05366; EC 2.4.99.28, 3.4.16.4]
- mrdA (HU825_02750): penicillin-binding protein 2 [K05515; EC 3.4.16.4]
- HU825_02730: D-alanyl-D-alanine carboxypeptidase [K07258; EC 3.4.16.4]
- dacB (HU825_16040): D-alanyl-D-alanine carboxypeptidase/D-alanyl-D-alanine-endopeptidase [K07259; EC 3.4.16.4, 3.4.21.-]
- HU825_08990: c-type cytochrome [K08738]
- HU825_13640: c-type cytochrome [K08738]
- ctaD (HU825_15545): cytochrome c oxidase subunit I [K15408; EC 7.1.1.9]
- HU825_08745: SCP2 sterol-binding domain-containing protein [K24843]

Modules complete in this genome
- Serine biosynthesis, glycerate-3P => serine (M00020)
- Cysteine biosynthesis, serine => cysteine (M00021)
- Shikimate pathway, phosphoenolpyruvate + erythrose-4P => chorismate (M00022)
- Tryptophan biosynthesis, chorismate => tryptophan (M00023)
- Phenylalanine biosynthesis, chorismate => phenylpyruvate => phenylalanine (M00024)
- Riboflavin biosynthesis, plants and bacteria, GTP => riboflavin/FMN/FAD (M00125)
- Tetrahydrofolate biosynthesis, GTP => THF (M00126)
- C10-C20 isoprenoid biosynthesis, bacteria (M00364)
- Histidine biosynthesis, PRPP => histidine (M00026)
- De novo purine biosynthesis, PRPP + glutamine => IMP (M00048)
- Adenine ribonucleotide biosynthesis, IMP => ADP,ATP (M00049)
- Guanine ribonucleotide biosynthesis, IMP => GDP,GTP (M00050)
- Pyrimidine ribonucleotide biosynthesis, UMP => UDP/UTP,CDP/CTP (M00052)
- Cytochrome c oxidase, cbb3-type (M00156)
- Ectoine biosynthesis, aspartate => ectoine (M00033)
- Deoxyribonucleotide biosynthesis, ADP/GDP/CDP/UDP => dATP/dGTP/dCTP/dUTP (M00053)
- Tyrosine biosynthesis, chorismate => arogenate => tyrosine (M00040)
- beta-Oxidation, acyl-CoA synthesis (M00086)
- CMP-KDO biosynthesis, ribulose-5P => CMP-KDO (M00063)
- Cytochrome bd ubiquinol oxidase (M00153)
- Tyrosine degradation, tyrosine => homogentisate (M00044)
- NADH:quinone oxidoreductase, prokaryotes (M00144)
- Succinate dehydrogenase, prokaryotes (M00149)
- Citrate cycle, first carbon oxidation, oxaloacetate => 2-oxoglutarate (M00010)
- Citrate cycle, second carbon oxidation, 2-oxoglutarate => oxaloacetate (M00011)
- Glycolysis, core module involving three-carbon compounds (M00002)
- Gluconeogenesis, oxaloacetate => fructose-6P (M00003)
- PRPP biosynthesis, ribose-5P => PRPP (M00005)
- Glycolysis (Embden-Meyerhof pathway), glucose => pyruvate (M00001)
- NAD biosynthesis, aspartate => quinolinate => NAD (M00115)
- Ubiquinone biosynthesis, prokaryotes, chorismate (+ polyprenyl-PP) => ubiquinol (M00117)
- Glutathione biosynthesis, glutamate => glutathione (M00118)
- Pantothenate biosynthesis, valine/L-aspartate => pantothenate (M00119)
- Pentose phosphate pathway, non-oxidative phase, fructose-6P => ribose-5P (M00007)
- Entner-Doudoroff pathway, glucose-6P => glyceraldehyde-3P + pyruvate (M00008)
- Citrate cycle (TCA cycle, Krebs cycle) (M00009)
- Proline biosynthesis, glutamate => proline (M00015)
- Lysine biosynthesis, succinyl-DAP pathway, aspartate => lysine (M00016)
- Threonine biosynthesis, aspartate => homoserine => threonine (M00018)
- Coenzyme A biosynthesis, pantothenate => CoA (M00120)
- Heme biosynthesis, plants and bacteria, glutamate => heme (M00121)
- Cobalamin biosynthesis, cobyrinate a,c-diamide => cobalamin (M00122)
- Biotin biosynthesis, pimeloyl-ACP/CoA => biotin (M00123)
- Pyridoxal phosphate biosynthesis, erythrose-4P => pyridoxal-P (M00124)
- C5 isoprenoid biosynthesis, non-mevalonate pathway (M00096)
- Denitrification, nitrate => nitrogen (M00529)
- Cytochrome bc1 complex respiratory unit (M00151)
- Cytochrome c oxidase, prokaryotes (M00155)
- Benzene degradation, benzene => catechol (M00548)
- UDP-Glc biosynthesis, Glc => UDP-Glc (M00549)
- Glycine cleavage system (M00621)
- Assimilatory nitrate reduction, nitrate => ammonia (M00531)
- Dissimilatory nitrate reduction, nitrate => ammonia (M00530)
- Benzoate degradation, benzoate => catechol / methylbenzoate => methylcatechol (M00551)
- Catechol ortho-cleavage, catechol => 3-oxoadipate (M00568)
- Pimeloyl-ACP biosynthesis, BioC-BioH pathway, malonyl-ACP => pimeloyl-ACP (M00572)
- Catechol meta-cleavage, catechol => acetyl-CoA / 4-methylcatechol => propanoyl-CoA (M00569)
- F-type ATPase, prokaryotes and chloroplasts (M00157)
- Phosphate acetyltransferase-acetate kinase pathway, acetyl-CoA => acetate (M00579)
- Leucine biosynthesis, 2-oxoisovalerate => 2-oxoisocaproate (M00432)
- Fatty acid biosynthesis, elongation (M00083)
- Pyruvate oxidation, pyruvate => acetyl-CoA (M00307)
- beta-Oxidation (M00087)
- Phosphatidylethanolamine (PE) biosynthesis, PA => PS => PE (M00093)
- Arginine biosynthesis, ornithine => arginine (M00844)
- Siroheme biosynthesis, glutamyl-tRNA => siroheme (M00846)
- dTDP-L-Rha biosynthesis, Glc-1P => dTDP-L-Rha (M00793)
- Lipoic acid biosynthesis, plants and bacteria, octanoyl-ACP => dihydrolipoyl-E2/H (M00881)
- Molybdenum cofactor biosynthesis, GTP => molybdenum cofactor (M00880)
- Pyrimidine deoxyribonucleotide biosynthesis, UDP => dTTP (M00938)
- Proline degradation, proline => glutamate (M00970)
- Guanine ribonucleotide degradation, GMP => Urate (M00959)
- UDP-GlcNAc biosynthesis, prokaryotes, Fru-6P => UDP-GlcNAc (M00909)
- Adenine ribonucleotide degradation, AMP => Urate (M00958)
- Ubiquinone biosynthesis, O2-independent, prokaryotes, chorismate (+ polyprenyl-PP) => ubiquinol (M00989)
- UDP-MurNAc biosynthesis, Fru-6P => UDP-MurNAc (M00995)
- GDP-L-Fuc biosynthesis, GDP-Man => GDP-L-Fuc (M01016)
- PreQ1 biosynthesis, GTP => 7-Aminomethyl-7-deazaguanine (M00988)
- UDP-QuiNAc biosynthesis, UDP-GlcNAc => UDP-QuiNAc (M01009)
- UDP-MurNAc biosynthesis, anhMurNAc => UDP-MurNAc (M00996)
- Methylcitrate cycle (M00982)
- GDP-Man biosynthesis, Fru-6P => GDP-Man (M01000)

Related pathways
- Glycolysis / Gluconeogenesis; Citrate cycle (TCA cycle); Pentose phosphate pathway; Pentose and glucuronate interconversions; Fructose and mannose metabolism; Galactose metabolism; Fatty acid biosynthesis; Fatty acid degradation; Secondary bile acid biosynthesis; Ubiquinone and other terpenoid-quinone biosynthesis; Oxidative phosphorylation; Arginine biosynthesis; Purine metabolism; Pyrimidine metabolism; Alanine, aspartate and glutamate metabolism; Glycine, serine and threonine metabolism; Monobactam biosynthesis; Cysteine and methionine metabolism; Valine, leucine and isoleucine degradation; Valine, leucine and isoleucine biosynthesis; Lysine biosynthesis; Lysine degradation; Arginine and proline metabolism; Carbapenem biosynthesis; Histidine metabolism; Tyrosine metabolism; Phenylalanine metabolism; Chlorocyclohexane and chlorobenzene degradation; Benzoate degradation; Fluorobenzoate degradation; Tryptophan metabolism; Phenylalanine, tyrosine and tryptophan biosynthesis; Novobiocin biosynthesis; beta-Alanine metabolism; Taurine and hypotaurine metabolism; Phosphonate and phosphinate metabolism; Selenocompound metabolism; Cyanoamino acid metabolism; D-Amino acid metabolism; Glutathione metabolism; Starch and sucrose metabolism; Amino sugar and nucleotide sugar metabolism; Streptomycin biosynthesis; Polyketide sugar unit biosynthesis; Acarbose and validamycin biosynthesis; Lipopolysaccharide biosynthesis; O-Antigen nucleotide sugar biosynthesis; Exopolysaccharide biosynthesis; Peptidoglycan biosynthesis; Teichoic acid biosynthesis; Glycerolipid metabolism; Inositol phosphate metabolism; Glycerophospholipid metabolism; alpha-Linolenic acid metabolism; Pyruvate metabolism; Dioxin degradation; Xylene degradation; Toluene degradation; Chloroalkane and chloroalkene degradation; Naphthalene degradation; Aminobenzoate degradation; Glyoxylate and dicarboxylate metabolism; Nitrotoluene degradation; Propanoate metabolism; Styrene degradation; Butanoate metabolism; C5-Branched dibasic acid metabolism; One carbon pool by folate; Methane metabolism; Carbon fixation by Calvin cycle; Other carbon fixation pathways; Thiamine metabolism; Riboflavin metabolism; Vitamin B6 metabolism; Nicotinate and nicotinamide metabolism; Pantothenate and CoA biosynthesis; Biotin metabolism; Lipoic acid metabolism; Folate biosynthesis; Porphyrin metabolism; Terpenoid backbone biosynthesis; Pinene, camphor and geraniol degradation; Nitrogen metabolism; Sulfur metabolism; Caprolactam degradation; Degradation of flavonoids; Steroid degradation; Biosynthesis of various plant secondary metabolites; Biosynthesis of unsaturated fatty acids; Biosynthesis of siderophore group nonribosomal peptides
